One subsystem of DSM27147_S345.asm1 (Gibbons-Lab/2023_cdiff_venturelli), a genome-scale metabolic model of an organism or community that the file does not name: 13 reactions and 21 genes.
The model file names no subsystems; reactions are grouped by the subsystem or pathway that their identifiers have in BiGG, VMH, KEGG or MetaCyc, so a group may be only a fragment of its pathway.

- 4-aminobenzoate-glutamate [extracellular space] + H+ [extracellular space] → 4-aminobenzoate-glutamate [cytosol] + H+ [cytosol]. ABG4t2, encoded by DSM27147_S345_k141_204_109 or DSM27147_S345_k141_34_12.
- Calcium [cytosol] + Sodium [extracellular space] ⇌ Calcium [extracellular space] + Sodium [cytosol]. CAt6, encoded by DSM27147_S345_k141_168_9.
- Cellobiose [extracellular space] + H+ [extracellular space] → Cellobiose [cytosol] + H+ [cytosol]. CELBt2, encoded by DSM27147_S345_k141_230_67.
- 2-Dehydro-3-deoxy-D-gluconate [extracellular space] + H+ [extracellular space] → 2-Dehydro-3-deoxy-D-gluconate [cytosol] + H+ [cytosol]. 2-dehydro-3-deoxy-D-gluconate transport via proton symport, reversible, encoded by DSM27147_S345_k141_204_68 or DSM27147_S345_k141_34_112.
- Beta D-Galactose [extracellular space] + H+ [extracellular space] → Beta D-Galactose [cytosol] + H+ [cytosol]. GALt2_3, encoded by DSM27147_S345_k141_230_67.
- Alpha D-glucose [extracellular space] + H+ [extracellular space] → Alpha D-glucose [cytosol] + H+ [cytosol]. GLCAt2, encoded by DSM27147_S345_k141_230_67.
- Sodium [extracellular space] + Sulfite [extracellular space] → Sodium [cytosol] + Sulfite [cytosol]. HMR 3951, encoded by DSM27147_S345_k141_269_190 or DSM27147_S345_k141_54_75.
- H+ [extracellular space] + L-Malate [cytosol] → H+ [cytosol] + L-Malate [extracellular space]. MALt3r, encoded by DSM27147_S345_k141_219_86 or DSM27147_S345_k141_269_172.
- H+ [extracellular space] + Sodium [extracellular space] → H+ [cytosol] + Sodium [cytosol]. NAt6, encoded by DSM27147_S345_k141_102_26 or DSM27147_S345_k141_269_58 or DSM27147_S345_k141_269_88 or DSM27147_S345_k141_27_29 or DSM27147_S345_k141_27_59 or DSM27147_S345_k141_37_58.
- H+ [extracellular space] + D-Sorbitol [extracellular space] → H+ [cytosol] + D-Sorbitol [cytosol]. D sorbitol transport in via proton symport, encoded by DSM27147_S345_k141_230_67.
- Uracil [extracellular space] + Xanthine [extracellular space] → Uracil [cytosol] + Xanthine [cytosol]. XANt3, encoded by DSM27147_S345_k141_269_192.
- L-Aspartate [extracellular space] + Sodium [extracellular space] → L-Aspartate [cytosol] + Sodium [cytosol]. Major Facilitator(MFS) TCDB:2.A.18.6.3, encoded by DSM27147_S345_k141_230_75 or DSM27147_S345_k141_269_120.
- Sodium [extracellular space] + Phosphate [extracellular space] → Sodium [cytosol] + Phosphate [cytosol]. Major Facilitator(MFS) TCDB:2.A.1.14.6, encoded by DSM27147_S345_k141_12_291 or DSM27147_S345_k141_219_216.

Subsystem: Secondary transporters